# Amino sugar and nucleotide sugar metabolism - Salmonella enterica subsp. enterica serovar Bovismorbificans
KEGG pathway senb00520
Organism: Salmonella enterica subsp. enterica serovar Bovismorbificans (Prokaryotes > Bacteria > Enterobacteria > Salmonella)
Genes are placed on KEGG's reference pathway by orthology. The organism may not use every step.
Class: Metabolism > Glycan biosynthesis and metabolism

UDP-MurNAc biosynthesis, Fru-6P => UDP-MurNAc (module M00995, complete in this genome)
1. D-Fructose 6-phosphate => D-Glucosamine 6-phosphate. L-Glutamine + D-Fructose 6-phosphate <=> L-Glutamate + D-Glucosamine 6-phosphate (R00768, EC 2.6.1.16). Catalysed by glutamine---fructose-6-phosphate transaminase (isomerizing): glmS (BN855_39470).
2. D-Glucosamine 6-phosphate <=> alpha-D-Glucosamine 1-phosphate. alpha-D-Glucosamine 1-phosphate <=> D-Glucosamine 6-phosphate (R02060, EC 5.4.2.10). Catalysed by phosphoglucosamine mutase: BN855_33710.
3. alpha-D-Glucosamine 1-phosphate => N-Acetyl-alpha-D-glucosamine 1-phosphate. Acetyl-CoA + alpha-D-Glucosamine 1-phosphate <=> CoA + N-Acetyl-alpha-D-glucosamine 1-phosphate (R05332, EC 2.3.1.157). Catalysed by bifunctional UDP-N-acetylglucosamine pyrophosphorylase / glucosamine-1-phosphate N-acetyltransferase: glmU (BN855_39480).
4. N-Acetyl-alpha-D-glucosamine 1-phosphate => UDP-N-acetyl-alpha-D-glucosamine. UTP + N-Acetyl-alpha-D-glucosamine 1-phosphate <=> Diphosphate + UDP-N-acetyl-alpha-D-glucosamine (R00416, EC 2.7.7.23). Catalysed by bifunctional UDP-N-acetylglucosamine pyrophosphorylase / glucosamine-1-phosphate N-acetyltransferase: glmU.
5. UDP-N-acetyl-alpha-D-glucosamine => UDP-N-acetyl-3-(1-carboxyvinyl)-D-glucosamine. Phosphoenolpyruvate + UDP-N-acetyl-alpha-D-glucosamine <=> UDP-N-acetyl-3-(1-carboxyvinyl)-D-glucosamine + Orthophosphate (R00660, EC 2.5.1.7). Catalysed by UDP-N-acetylglucosamine 1-carboxyvinyltransferase: murA (BN855_33850).
6. UDP-N-acetyl-3-(1-carboxyvinyl)-D-glucosamine => UDP-N-acetylmuramate. UDP-N-acetylmuramate + NAD+ <=> UDP-N-acetyl-3-(1-carboxyvinyl)-D-glucosamine + NADH + H+ (R03191, EC 1.3.1.98). Catalysed by UDP-N-acetylmuramate dehydrogenase: murB (BN855_42090). Alternatively: UDP-N-acetylmuramate + NADP+ <=> UDP-N-acetyl-3-(1-carboxyvinyl)-D-glucosamine + NADPH + H+ (R03192, EC 1.3.1.98). Catalysed by UDP-N-acetylmuramate dehydrogenase: murB.

UDP-Glc biosynthesis, Glc => UDP-Glc (module M00549, complete in this genome)
1. alpha-D-Glucose => alpha-D-Glucose 6-phosphate. ATP + alpha-D-Glucose <=> ADP + alpha-D-Glucose 6-phosphate (R01786, EC 2.7.1.2). Catalysed by glucokinase: glk (BN855_24920).
2. alpha-D-Glucose 6-phosphate <=> D-Glucose 1-phosphate. D-Glucose 1-phosphate <=> alpha-D-Glucose 6-phosphate (R00959, EC 5.4.2.2). Catalysed by phosphoglucomutase: pgm (BN855_6850).
3. D-Glucose 1-phosphate <=> UDP-glucose. UTP + D-Glucose 1-phosphate <=> Diphosphate + UDP-glucose (R00289, EC 2.7.7.9). Catalysed by UTP--glucose-1-phosphate uridylyltransferase: galU (BN855_18060), galF (BN855_21870).

GDP-Man biosynthesis, Fru-6P => GDP-Man (module M01000, complete in this genome)
1. D-Fructose 6-phosphate <=> D-Mannose 6-phosphate. D-Mannose 6-phosphate <=> D-Fructose 6-phosphate (R00772, EC 5.3.1.8). Catalysed by mannose-6-phosphate isomerase: manA (BN855_15040).
2. D-Mannose 6-phosphate <=> D-Mannose 1-phosphate (R01818, EC 5.4.2.8). Catalysed by phosphomannomutase: BN855_21690, BN855_21930.
3. D-Mannose 1-phosphate <=> GDP-mannose. GTP + D-Mannose 1-phosphate <=> Diphosphate + GDP-mannose (R00885, EC 2.7.7.13). Catalysed by mannose-1-phosphate guanylyltransferase: BN855_21700, cpsB (BN855_21940).

UDP-Gal biosynthesis, Gal => UDP-Gal (module M00554, complete in this genome)
1. alpha-D-Galactose => alpha-D-Galactose 1-phosphate. ATP + alpha-D-Galactose <=> ADP + alpha-D-Galactose 1-phosphate (R01092, EC 2.7.1.6). Catalysed by galactokinase: galK (BN855_7450).
2. alpha-D-Galactose 1-phosphate <=> UDP-alpha-D-galactose. UDP-glucose + alpha-D-Galactose 1-phosphate <=> D-Glucose 1-phosphate + UDP-alpha-D-galactose (R00955, EC 2.7.7.12). Catalysed by UDPglucose--hexose-1-phosphate uridylyltransferase: galT (BN855_7460).

Further reactions
1,6-Anhydro-N-acetyl-beta-muramate => N-Acetylmuramic acid 6-phosphate. ATP + 1,6-Anhydro-N-acetyl-beta-muramate + H2O <=> ADP + N-Acetylmuramic acid 6-phosphate (R12755, EC 2.7.1.170). Catalysed by anhydro-N-acetylmuramic acid kinase: anmK (BN855_14820).
UDP-glucose => UDP-glucuronate. UDP-glucose + H2O + 2 NAD+ <=> UDP-glucuronate + 2 NADH + 2 H+ (R00286, EC 1.1.1.22). Catalysed by UDPglucose 6-dehydrogenase: BN855_21660.
N-Acetyl-D-glucosamine => N-Acetyl-D-glucosamine 6-phosphate. ATP + N-Acetyl-D-glucosamine <=> ADP + N-Acetyl-D-glucosamine 6-phosphate (R01201, EC 2.7.1.59). Catalysed by N-acetylglucosamine kinase: nagK (BN855_11820).
UDP-glucose <=> UDP-alpha-D-galactose (R00291, EC 5.1.3.2). Catalysed by UDP-glucose 4-epimerase: galE (BN855_7470).
D-Glucosamine 6-phosphate => D-Fructose 6-phosphate. D-Glucosamine 6-phosphate + H2O <=> D-Fructose 6-phosphate + Ammonia (R00765, EC 3.5.99.6). Catalysed by glucosamine-6-phosphate deaminase: nagB (BN855_6700).
UDP-N-acetyl-alpha-D-glucosamine <=> UDP-N-acetyl-D-mannosamine (R00420, EC 5.1.3.14). Catalysed by UDP-N-acetylglucosamine 2-epimerase (non-hydrolysing): wecB (BN855_39980).
N-Acetyl-D-mannosamine => N-Acetyl-D-mannosamine 6-phosphate. ATP + N-Acetyl-D-mannosamine <=> ADP + N-Acetyl-D-mannosamine 6-phosphate (R02705, EC 2.7.1.60). Catalysed by N-acylmannosamine kinase: BN855_34140.
N-Acetyl-D-mannosamine 6-phosphate <=> N-Acetyl-D-glucosamine 6-phosphate. N-Acetyl-D-glucosamine 6-phosphate <=> N-Acetyl-D-mannosamine 6-phosphate (R02087, EC 5.1.3.9). Catalysed by N-acylglucosamine-6-phosphate 2-epimerase: BN855_10870, BN855_34150.
N-Acetyl-D-glucosamine 6-phosphate => D-Glucosamine 6-phosphate. N-Acetyl-D-glucosamine 6-phosphate + H2O <=> D-Glucosamine 6-phosphate + Acetate (R02059, EC 3.5.1.25). Catalysed by N-acetylglucosamine-6-phosphate deacetylase: nagA2 (BN855_6690).
N-Acetyl-D-glucosamine => N-Acetyl-D-glucosamine 6-phosphate. Protein N(pi)-phospho-L-histidine + N-Acetyl-D-glucosamine <=> Protein histidine + N-Acetyl-D-glucosamine 6-phosphate (R05199, EC 2.7.1.193). Catalysed by sugar PTS system EIIA component: crr (BN855_25180); N-acetylglucosamine PTS system EIICBA or EIICB component: BN855_6710.
Chitobiose => N-Acetyl-D-glucosamine. Chitobiose + H2O <=> 2 N-Acetyl-D-glucosamine (R00022, EC 3.2.1.52). Catalysed by beta-N-acetylhexosaminidase: nagZ (BN855_11700).
N-Acetylmuramic acid 6-phosphate <=> N-Acetyl-D-glucosamine 6-phosphate. (R)-Lactate + N-Acetyl-D-glucosamine 6-phosphate <=> N-Acetylmuramic acid 6-phosphate + H2O (R08555, EC 4.2.1.126). Catalysed by N-acetylmuramic acid 6-phosphate etherase: BN855_26610.
N-Acetylmuramate => N-Acetylmuramic acid 6-phosphate. N-Acetylmuramate + Protein N(pi)-phospho-L-histidine <=> N-Acetylmuramic acid 6-phosphate + Protein histidine (R08559, EC 2.7.1.192). Catalysed by sugar PTS system EIIA component: crr.
alpha-D-Glucose 6-phosphate <=> beta-D-Fructose 6-phosphate (R02740, EC 5.3.1.9). Catalysed by glucose-6-phosphate isomerase: pgi (BN855_42890).
alpha-D-Glucose 6-phosphate <=> D-Fructose 6-phosphate (R13199, EC 5.3.1.9). Catalysed by glucose-6-phosphate isomerase: pgi.
D-Glucose 1-phosphate <=> ADP-glucose. ATP + D-Glucose 1-phosphate <=> Diphosphate + ADP-glucose (R00948, EC 2.7.7.27). Catalysed by glucose-1-phosphate adenylyltransferase: glgC (BN855_36090).
D-Glucose 1-phosphate <=> CDP-glucose. CTP + D-Glucose 1-phosphate <=> Diphosphate + CDP-glucose (R00956, EC 2.7.7.33). Catalysed by glucose-1-phosphate cytidylyltransferase: rfbF (BN855_21810).
D-Glucose 1-phosphate => dTDP-glucose. dTTP + D-Glucose 1-phosphate <=> Diphosphate + dTDP-glucose (R02328, EC 2.7.7.24). Catalysed by glucose-1-phosphate thymidylyltransferase: rfbA (BN855_21840), BN855_40010.
D-Mannose => D-Mannose 6-phosphate. Protein N(pi)-phospho-L-histidine + D-Mannose <=> Protein histidine + D-Mannose 6-phosphate (R02630, EC 2.7.1.191). Catalysed by mannose PTS system EIIAB component: manX (BN855_18870); mannose PTS system EIIC component: BN855_18880; mannose PTS system EIID component: manZ (BN855_18890).
D-Fructose => D-Fructose 6-phosphate. ATP + D-Fructose <=> ADP + D-Fructose 6-phosphate (R00760, EC 2.7.1.4). Catalysed by fructokinase: yajF (BN855_3880).
D-Glucose => alpha-D-Glucose 6-phosphate. Protein N(pi)-phospho-L-histidine + D-Glucose <=> Protein histidine + alpha-D-Glucose 6-phosphate (R02738, EC 2.7.1.199). Catalysed by sugar PTS system EIIA component: crr; glucose PTS system EIICB or EIICBA component: BN855_11640.

Modules complete in this genome
UDP-Glc biosynthesis, Glc => UDP-Glc (M00549)
UDP-Gal biosynthesis, Gal => UDP-Gal (M00554)
UDP-GlcNAc biosynthesis, prokaryotes, Fru-6P => UDP-GlcNAc (M00909)
UDP-MurNAc biosynthesis, Fru-6P => UDP-MurNAc (M00995)
GDP-Man biosynthesis, Fru-6P => GDP-Man (M01000)
